# Cardiolipin Biosynthesis CL(11:0/a-15:0/i-15:0/17:0) (SMP0612911)

Organism: Rattus norvegicus
Category: Metabolite Pathway / Metabolic
Propagated by homology from SMP0186282

## Summary
Cardiolipin (CL) is an important component of the inner mitochondrial membrane where it constitutes about 20% of the total lipid composition. It is essential for the optimal function of numerous enzymes that are involved in mitochondrial energy metabolism (Wikipedia). Cardiolipin biosynthesis occurs mainly in the mitochondria, but there also exists an alternative synthesis route for CDP-diacylglycerol that takes place in the endoplasmic reticulum. This second route may supplement this pathway. All membrane-localized enzymes are coloured dark green in the image. First, dihydroxyacetone phosphate (or glycerone phosphate) from glycolysis is used by the cytosolic enzyme glycerol-3-phosphate dehydrogenase [NAD(+)] to synthesize sn-glycerol 3-phosphate. Second, the mitochondrial outer membrane enzyme glycerol-3-phosphate acyltransferase esterifies an acyl-group to the sn-1 position of sn-glycerol 3-phosphate to form 1-acyl-sn-glycerol 3-phosphate (lysophosphatidic acid or LPA). Third, the enzyme 1-acyl-sn-glycerol-3-phosphate acyltransferase converts LPA into phosphatidic acid (PA or 1,2-diacyl-sn-glycerol 3-phosphate) by esterifying an acyl-group to the sn-2 position of the glycerol backbone. PA is then transferred to the inner mitochondrial membrane to continue cardiolipin synthesis. Fourth, magnesium-dependent phosphatidate cytidylyltransferase catalyzes the conversion of PA into CDP-diacylglycerol. Fifth, CDP-diacylglycerol--glycerol-3-phosphate 3-phosphatidyltransferase synthesizes phosphatidylglycerophosphate (PGP). Sixth, phosphatidylglycerophosphatase and protein-tyrosine phosphatase dephosphorylates PGP to form phosphatidylglycerol (PG). Last, cardiolipin synthase catalyzes the synthesis of cardiolipin by transferring a phosphatidyl group from a second CDP-diacylglycerol to PG. It requires a divalent metal cation cofactor.

## References
PMID 15057822, PMID 22673903, PMID 15489334, PMID 15632090